One subsystem of ecoli_k12 (kshitijtandon/fisabio-gapseq-workshop), a genome-scale metabolic model of an organism or community that the file does not name: 3 reactions and 2 genes.

1. ATP:D-fructose 6-phosphotransferase, EC 2.7.1.4
   ATP + D-Fructose -> H+ + ADP + D-fructose-6-phosphate  (cytosol)
   Genes: NP_414928.2 or NP_415637.1

2. ATP:D-fructose 6-phosphotransferase, EC 2.7.1.4
   ATP + D-Fructose -> H+ + ADP + 6-O-phosphonato-beta-D-fructofuranose  (cytosol)
   Genes: NP_414928.2 or NP_415637.1

3. ATP:D-fructose 6-phosphotransferase, EC 2.7.1.4
   ATP + FRUCTOSE -> H+ + ADP + 6-O-phosphonato-beta-D-fructofuranose  (cytosol)
   Genes: NP_414928.2 or NP_415637.1

Genes: NP_414928.2, NP_415637.1

Subsystem: sucrose degradation I (sucrose phosphotransferase)